Reactions with no subsystem in an organism or community that the file does not name (part 1 of 4)
Subsystem of unknown_taxon_SEED_model (freiburgermsu/CommScores), a genome-scale metabolic model of an organism or community that the file does not name. It holds 366 reactions and 510 genes.

1. FACOAL160(ISO) (rxn05250_c0), EC 6.2.1.3
   ATP + CoA + fa6 => PPi + AMP + fa6coa  (cytosol)
   Genes: PR2_S17_assembly.RAST.CDS.1674 or PR2_S17_assembly.RAST.CDS.1674_mRNA or PR2_S17_assembly.RAST.CDS.1675 or PR2_S17_assembly.RAST.CDS.1675_mRNA or PR2_S17_assembly.RAST.CDS.2811 or PR2_S17_assembly.RAST.CDS.2811_mRNA or PR2_S17_assembly.RAST.CDS.4402 or PR2_S17_assembly.RAST.CDS.4402_mRNA or PR2_S17_assembly.RAST.CDS.4403 or PR2_S17_assembly.RAST.CDS.4403_mRNA or PR2_S17_assembly.RAST.CDS.4517 or PR2_S17_assembly.RAST.CDS.4517_mRNA or PR2_S17_assembly.RAST.CDS.5381 or PR2_S17_assembly.RAST.CDS.5381_mRNA or PR2_S17_assembly.RAST.CDS.5654 or PR2_S17_assembly.RAST.CDS.5654_mRNA

2. isohexadecanoyl-glycerol-3-phosphate O-acyltransferase (rxn10210_c0), EC 2.3.1.15
   Glycerol-3-phosphate + fa6coa => CoA + 1-isohexadecanoyl-sn-glycerol 3-phosphate  (cytosol)
   Genes: PR2_S17_assembly.RAST.CDS.3284 or PR2_S17_assembly.RAST.CDS.3284_mRNA

3. (S,S)-Butane-2,3-diol:NAD+ oxidoreductase (rxn02632_c0)
   NAD + (S,S)-2,3-Butanediol <=> NADH + H+ + (S)-Acetoin  (cytosol)
   Genes: PR2_S17_assembly.RAST.CDS.3875 or PR2_S17_assembly.RAST.CDS.3875_mRNA

4. Acyl carrier protein acetyltransferase (rxn05457_c0)
   CoA + Myristoyl-ACP <=> Myristoyl-CoA + ACP  (cytosol)
   Genes: PR2_S17_assembly.RAST.CDS.3825 or PR2_S17_assembly.RAST.CDS.3825_mRNA or PR2_S17_assembly.RAST.CDS.5570 or PR2_S17_assembly.RAST.CDS.5570_mRNA

5. myristoyl CoA hydrolase (rxn08441_c0), EC 3.1.2.2
   H2O + Myristoyl-CoA => CoA + H+ + Myristic acid  (cytosol)
   Genes: PR2_S17_assembly.RAST.CDS.5016 or PR2_S17_assembly.RAST.CDS.5016_mRNA

6. Lysophospholipase L2 (2-acylglycerophosphoethanolamine, n-C14:0) (rxn08839_c0), EC 3.1.1.5
   H2O + 2-Acyl-sn-glycero-3-phosphoethanolamine tetradecanoyl <=> H+ + Glycerophosphoethanolamine + Myristic acid  (cytosol)
   Genes: PR2_S17_assembly.RAST.CDS.1330 or PR2_S17_assembly.RAST.CDS.1330_mRNA or PR2_S17_assembly.RAST.CDS.4401

7. Lysophospholipase L1 (2-acylglycerophosphoethanolamine, n-C16:1) (periplasm) (rxn08807_c0), EC 3.1.1.5
   H2O + 1-Acyl-sn-glycero-3-phosphoethanolamine hexadec-9-enoyl <=> H+ + Glycerophosphoethanolamine + hexadecenoate  (cytosol)
   Genes: PR2_S17_assembly.RAST.CDS.1330 or PR2_S17_assembly.RAST.CDS.1330_mRNA or PR2_S17_assembly.RAST.CDS.4401

8. Lysophospholipase L2 (2-acylglycerophosphoethanolamine, n-C12:0) (rxn08838_c0), EC 3.1.1.5
   H2O + 2-Acyl-sn-glycero-3-phosphoethanolamine dodecanoyl <=> H+ + Glycerophosphoethanolamine + ddca  (cytosol)
   Genes: PR2_S17_assembly.RAST.CDS.1330 or PR2_S17_assembly.RAST.CDS.1330_mRNA or PR2_S17_assembly.RAST.CDS.4401

9. Lysophospholipase L1 (2-acylglycerophosphoethanolamine, n-C18:1) (periplasm) (rxn08809_c0), EC 3.1.1.5
   H2O + L-2-Lysophosphatidylethanolamine <=> H+ + Glycerophosphoethanolamine + octadecenoate  (cytosol)
   Genes: PR2_S17_assembly.RAST.CDS.1330 or PR2_S17_assembly.RAST.CDS.1330_mRNA or PR2_S17_assembly.RAST.CDS.4401

10. Lysophospholipase L2 (2-acylglycerophosphoethanolamine, n-C16:0) (rxn08841_c0), EC 3.1.1.5
   H2O + 2-Acyl-sn-glycero-3-phosphoethanolamine (n-C16:0) <=> H+ + Palmitate + Glycerophosphoethanolamine  (cytosol)
   Genes: PR2_S17_assembly.RAST.CDS.1330 or PR2_S17_assembly.RAST.CDS.1330_mRNA or PR2_S17_assembly.RAST.CDS.4401

11. Lysophospholipase L1 (2-acylglycerophosphotidate, n-C16:0) (periplasm) (rxn08799_c0), EC 3.1.1.5
   H2O + 1-hexadecanoyl-sn-glycerol 3-phosphate <=> 2 H+ + Glycerol-3-phosphate + Palmitate  (cytosol)
   Genes: PR2_S17_assembly.RAST.CDS.1330 or PR2_S17_assembly.RAST.CDS.1330_mRNA or PR2_S17_assembly.RAST.CDS.4401

12. isopentadecanoyl-CDPdiacylglycerol:sn-glycerol-3-phosphate 3-phosphatidyltransferase (rxn10262_c0), EC 2.7.8.5
   Glycerol-3-phosphate + CDP-1,2-diisopentadecanoylglycerol <=> CMP + Diisopentadecanoylphosphatidylglycerophosphate  (cytosol)
   Genes: PR2_S17_assembly.RAST.CDS.1774 or PR2_S17_assembly.RAST.CDS.1774_mRNA

13. isopentadecanoyl-Phosphatidylglycerophosphate phosphohydrolase (rxn10268_c0), EC 3.1.3.27
   H2O + Diisopentadecanoylphosphatidylglycerophosphate => Phosphate + H+ + Diisopentadecanoylphosphatidylglycerol  (cytosol)
   Genes: PR2_S17_assembly.RAST.CDS.4903 or PR2_S17_assembly.RAST.CDS.4903_mRNA

14. anteisopentadecanoyl-glycerol-3-phosphate O-acyltransferase (rxn10209_c0), EC 2.3.1.15
   Glycerol-3-phosphate + fa4coa => CoA + 1-anteisopentadecanoyl-sn-glycerol 3-phosphate  (cytosol)
   Genes: PR2_S17_assembly.RAST.CDS.3284 or PR2_S17_assembly.RAST.CDS.3284_mRNA

15. isoheptadecanoyl-glycerol-3-phosphate O-acyltransferase (rxn10205_c0), EC 2.3.1.15
   Glycerol-3-phosphate + fa11coa => CoA + 1-isoheptadecanoyl-sn-glycerol 3-phosphate  (cytosol)
   Genes: PR2_S17_assembly.RAST.CDS.3284 or PR2_S17_assembly.RAST.CDS.3284_mRNA

16. Lysophospholipase L2 (2-acylglycerophosphotidate, n-C12:0) (rxn08817_c0), EC 3.1.1.5
   H2O + 2-dodecanoyl-sn-glycerol 3-phosphate <=> 2 H+ + Glycerol-3-phosphate + ddca  (cytosol)
   Genes: PR2_S17_assembly.RAST.CDS.1330 or PR2_S17_assembly.RAST.CDS.1330_mRNA or PR2_S17_assembly.RAST.CDS.4401

17. Lysophospholipase L1 (2-acylglycerophosphotidate, n-C12:0) (periplasm) (rxn08796_c0), EC 3.1.1.5
   H2O + 1-dodecanoyl-sn-glycerol 3-phosphate <=> H+ + Glycerol-3-phosphate + ddca  (cytosol)
   Genes: PR2_S17_assembly.RAST.CDS.1330 or PR2_S17_assembly.RAST.CDS.1330_mRNA or PR2_S17_assembly.RAST.CDS.4401

18. Lysophospholipase L2 (2-acylglycerophosphotidate, n-C18:1) (rxn08823_c0), EC 3.1.1.5
   H2O + 2-octadec-11-enoyl-sn-glycerol 3-phosphate <=> 2 H+ + Glycerol-3-phosphate + octadecenoate  (cytosol)
   Genes: PR2_S17_assembly.RAST.CDS.1330 or PR2_S17_assembly.RAST.CDS.1330_mRNA or PR2_S17_assembly.RAST.CDS.4401

19. Lysophospholipase L1 (2-acylglycerophosphotidate, n-C18:1) (periplasm) (rxn08802_c0), EC 3.1.1.5
   H2O + 1-octadec-11-enoyl-sn-glycerol 3-phosphate <=> 2 H+ + Glycerol-3-phosphate + octadecenoate  (cytosol)
   Genes: PR2_S17_assembly.RAST.CDS.1330 or PR2_S17_assembly.RAST.CDS.1330_mRNA or PR2_S17_assembly.RAST.CDS.4401

20. anteisopentadecanoyl-CDPdiacylglycerol:sn-glycerol-3-phosphate 3-phosphatidyltransferase (rxn10263_c0), EC 2.7.8.5
   Glycerol-3-phosphate + CDP-1,2-dianteisopentadecanoylglycerol <=> CMP + Dianteisopentadecanoylphosphatidylglycerophosphate  (cytosol)
   Genes: PR2_S17_assembly.RAST.CDS.1774 or PR2_S17_assembly.RAST.CDS.1774_mRNA

21. anteisopentadecanoyl-Phosphatidylglycerophosphate phosphohydrolase (rxn10269_c0), EC 3.1.3.27
   H2O + Dianteisopentadecanoylphosphatidylglycerophosphate => Phosphate + H+ + Dianteisopentadecanoylphosphatidylglycerol  (cytosol)
   Genes: PR2_S17_assembly.RAST.CDS.4903 or PR2_S17_assembly.RAST.CDS.4903_mRNA

22. glycerol-3-phosphate acyltransferase (C18:0) (rxn08551_c0), EC 2.3.1.15
   H+ + Glycerol-3-phosphate + Octadecanoyl-ACP => ACP + 1-octadecanoyl-sn-glycerol 3-phosphate  (cytosol)
   Genes: PR2_S17_assembly.RAST.CDS.3284 or PR2_S17_assembly.RAST.CDS.3284_mRNA

23. acyl-[acyl-carrier-protein] synthetase  (n-C16:1) (rxn08017_c0), EC 6.2.1.20
   ATP + ACP + hexadecenoate => PPi + AMP + 2 H+ + Hexadecenoyl-ACP  (cytosol)
   Genes: PR2_S17_assembly.RAST.CDS.4757 or (PR2_S17_assembly.RAST.CDS.2384 or PR2_S17_assembly.RAST.CDS.2384_mRNA or PR2_S17_assembly.RAST.CDS.2385 or PR2_S17_assembly.RAST.CDS.2385_mRNA or PR2_S17_assembly.RAST.CDS.4216 or PR2_S17_assembly.RAST.CDS.4216_mRNA or PR2_S17_assembly.RAST.CDS.5568 or PR2_S17_assembly.RAST.CDS.5568_mRNA)

24. glycerol-3-phosphate acyltransferase (C16:1) (rxn08550_c0), EC 2.3.1.15
   2 H+ + Glycerol-3-phosphate + Hexadecenoyl-ACP => ACP + 1-hexadec-9-enoyl-sn-glycerol 3-phosphate  (cytosol)
   Genes: PR2_S17_assembly.RAST.CDS.3284 or PR2_S17_assembly.RAST.CDS.3284_mRNA

25. palmitate acyl carrier protein ligase (rxn08016_c0), EC 6.2.1.20
   ATP + Palmitate + ACP => PPi + AMP + 2 H+ + Palmitoyl-ACP  (cytosol)
   Genes: PR2_S17_assembly.RAST.CDS.4757

26. glycerol-3-phosphate acyltransferase (C16:0) (rxn08549_c0), EC 2.3.1.15
   2 H+ + Glycerol-3-phosphate + Palmitoyl-ACP => ACP + 1-hexadecanoyl-sn-glycerol 3-phosphate  (cytosol)
   Genes: (PR2_S17_assembly.RAST.CDS.3284 or PR2_S17_assembly.RAST.CDS.3284_mRNA) or (PR2_S17_assembly.RAST.CDS.2384 or PR2_S17_assembly.RAST.CDS.2384_mRNA or PR2_S17_assembly.RAST.CDS.2385 or PR2_S17_assembly.RAST.CDS.2385_mRNA or PR2_S17_assembly.RAST.CDS.4216 or PR2_S17_assembly.RAST.CDS.4216_mRNA or PR2_S17_assembly.RAST.CDS.5568 or PR2_S17_assembly.RAST.CDS.5568_mRNA)

27. acyl-[acyl-carrier-protein] synthetase  (n-C8:0) (rxn08022_c0), EC 6.2.1.20, 6.2.1.47
   ATP + octanoate + ACP => PPi + AMP + H+ + Octanoyl-ACP  (cytosol)
   Genes: PR2_S17_assembly.RAST.CDS.4757

28. laurate acyl carrier protein ligase (rxn08020_c0), EC 6.2.1.20
   ATP + ddca + ACP => PPi + AMP + H+ + Dodecanoyl-ACP  (cytosol)
   Genes: PR2_S17_assembly.RAST.CDS.4757 and (PR2_S17_assembly.RAST.CDS.2384 or PR2_S17_assembly.RAST.CDS.2384_mRNA or PR2_S17_assembly.RAST.CDS.2385 or PR2_S17_assembly.RAST.CDS.2385_mRNA or PR2_S17_assembly.RAST.CDS.4216 or PR2_S17_assembly.RAST.CDS.4216_mRNA or PR2_S17_assembly.RAST.CDS.5568 or PR2_S17_assembly.RAST.CDS.5568_mRNA)

29. glycerol-3-phosphate acyltransferase (C12:0) (rxn08546_c0), EC 2.3.1.15
   Glycerol-3-phosphate + Dodecanoyl-ACP => ACP + 1-dodecanoyl-sn-glycerol 3-phosphate  (cytosol)
   Genes: (PR2_S17_assembly.RAST.CDS.3284 or PR2_S17_assembly.RAST.CDS.3284_mRNA) and (PR2_S17_assembly.RAST.CDS.2384 or PR2_S17_assembly.RAST.CDS.2384_mRNA or PR2_S17_assembly.RAST.CDS.2385 or PR2_S17_assembly.RAST.CDS.2385_mRNA or PR2_S17_assembly.RAST.CDS.4216 or PR2_S17_assembly.RAST.CDS.4216_mRNA or PR2_S17_assembly.RAST.CDS.5568 or PR2_S17_assembly.RAST.CDS.5568_mRNA)

30. acyl-[acyl-carrier-protein] synthetase  (n-C14:1) (rxn08015_c0), EC 6.2.1.20
   ATP + ACP + tetradecenoate => PPi + AMP + 2 H+ + Tetradecenoyl-ACP  (cytosol)
   Genes: PR2_S17_assembly.RAST.CDS.2384 or PR2_S17_assembly.RAST.CDS.2384_mRNA or PR2_S17_assembly.RAST.CDS.2385 or PR2_S17_assembly.RAST.CDS.2385_mRNA or PR2_S17_assembly.RAST.CDS.4216 or PR2_S17_assembly.RAST.CDS.4216_mRNA or PR2_S17_assembly.RAST.CDS.5568 or PR2_S17_assembly.RAST.CDS.5568_mRNA

31. glycerol-3-phosphate acyltransferase (C14:1) (rxn08548_c0), EC 2.3.1.15
   2 H+ + Glycerol-3-phosphate + Tetradecenoyl-ACP => ACP + 1-tetradec-7-enoyl-sn-glycerol 3-phosphate  (cytosol)
   Genes: (PR2_S17_assembly.RAST.CDS.3284 or PR2_S17_assembly.RAST.CDS.3284_mRNA) or (PR2_S17_assembly.RAST.CDS.2384 or PR2_S17_assembly.RAST.CDS.2384_mRNA or PR2_S17_assembly.RAST.CDS.2385 or PR2_S17_assembly.RAST.CDS.2385_mRNA or PR2_S17_assembly.RAST.CDS.4216 or PR2_S17_assembly.RAST.CDS.4216_mRNA or PR2_S17_assembly.RAST.CDS.5568 or PR2_S17_assembly.RAST.CDS.5568_mRNA)

32. GramNegativeBiomass (bio1)
   0.0121667 DNA + 0.544167 Protein + 0.191167 mRNA + 0.00160004 CoA + 0.00160004 ACP + 0.00160004 NAD + 0.00160004 NADP + 0.00160004 K+ + 0.00160004 Mg + 0.00160004 fe3 + 0.00160004 Ca2+ + 0.00160004 Cl- + 0.00160004 Co2+ + 0.00160004 Cu2+ + 0.00160004 FAD + 0.00160004 Fe2+ + 0.00160004 Mn2+ + 0.00160004 Sulfate + 0.00160004 Zn2+ + 0.00160004 Pyridoxal phosphate + 0.00160004 Riboflavin + 0.00160004 S-Adenosyl-L-methionine + 0.00160004 10-Formyltetrahydrofolate + 0.00160004 Tetrahydrofolate + 0.00160004 5-Methyltetrahydrofolate + 0.00160004 GSH + 0.00160004 Heme + 0.00160004 Siroheme + 0.00160004 Spermidine + 0.00160004 Putrescine + 0.00160004 TPP + 0.00160004 Ubiquinone-8 + 0.00160004 2-Demethylmenaquinone 8 + 0.00160004 Menaquinone 8 + 0.00160004 Calomide + 0.0248035 Stearoylcardiolipin (B. subtilis) + 0.0248035 Phosphatidylglycerol dioctadecanoyl + 0.0248035 phosphatidylethanolamine dioctadecanoyl + 0.0320793 Lauroyl-KDO2-lipid IV(A) + 0.0320793 Bactoprenyl diphosphate + 0.0320793 Peptidoglycan polymer (n subunits) + 40 ATP + 40 H2O => 0.00160004 apo-ACP + 39.9984 Phosphate + 0.00160004 Dimethylbenzimidazole + 0.00160004 Cobinamide + 0.0320793 Peptidoglycan polymer (n-1 subunits) + 40 ADP + 40 H+ + Biomass  (cytosol)

33. Peptidoglycan subunit synthesis (rxn10199_c0)
   Undecaprenyl-diphospho-N-acetylmuramoyl--N-acetylglucosamine-L-ala-D-glu-meso-2-6-diaminopimeloyl-D-ala-D-ala + Peptidoglycan polymer (n-1 subunits) <=> Bactoprenyl diphosphate + Peptidoglycan polymer (n subunits)  (cytosol)
   Genes: PR2_S17_assembly.RAST.CDS.2333 or PR2_S17_assembly.RAST.CDS.2754

34. Lysophospholipase L1 (2-acylglycerophosphotidate, n-C14:1) (periplasm) (rxn08798_c0), EC 3.1.1.5
   H2O + 1-tetradec-7-enoyl-sn-glycerol 3-phosphate => 2 H+ + Glycerol-3-phosphate + tetradecenoate  (cytosol)
   Genes: PR2_S17_assembly.RAST.CDS.1330 or PR2_S17_assembly.RAST.CDS.1330_mRNA or PR2_S17_assembly.RAST.CDS.4401

35. Phosphatidylglycerol synthase (n-C16:0) (rxn09111_c0), EC 2.7.8.5
   Glycerol-3-phosphate + CDP-1,2-dihexadecanoylglycerol <=> CMP + Phosphatidylglycerophosphate dihexadecanoyl  (cytosol)
   Genes: PR2_S17_assembly.RAST.CDS.1774 or PR2_S17_assembly.RAST.CDS.1774_mRNA

36. phosphatidylglycerol phosphate phosphatase (n-C16:0) (rxn09104_c0), EC 3.1.3.27
   H2O + Phosphatidylglycerophosphate dihexadecanoyl => Phosphate + H+ + Phosphatidylglycerol dihexadecanoyl  (cytosol)
   Genes: PR2_S17_assembly.RAST.CDS.4903 or PR2_S17_assembly.RAST.CDS.4903_mRNA

37. apolipoprotein N-acyltransferase (phosphatidylglycerol, periplasm) (rxn08120_c0)
   applipoprotein + Phosphatidylglycerol dihexadecanoyl <=> H+ + Lipoprotein + 2-Acyl-sn-glycero-3-phosphoglycerol hexadecanoyl  (cytosol)
   Genes: PR2_S17_assembly.RAST.CDS.4986

38. apolipoprotein N-acyltransferase (phosphatidylethanolamine, periplasm) (rxn08119_c0)
   applipoprotein + phosphatidylethanolamine dihexadecanoyl <=> H+ + Lipoprotein + 2-Acyl-sn-glycero-3-phosphoethanolamine (n-C16:0)  (cytosol)
   Genes: PR2_S17_assembly.RAST.CDS.4986

39. 2-acyl-glycerophospho-ethanolamine acyltransferase (n-C16:0) (rxn07949_c0), EC 2.3.1.40
   ATP + Palmitate + 2-Acyl-sn-glycero-3-phosphoethanolamine (n-C16:0) => PPi + AMP + H+ + phosphatidylethanolamine dihexadecanoyl  (cytosol)
   Genes: PR2_S17_assembly.RAST.CDS.4757

40. 2-acyl-glycerophospho-glycerol acyltransferase (n-C16:0) (rxn07963_c0), EC 2.3.1.40
   ATP + Palmitate + 2-Acyl-sn-glycero-3-phosphoglycerol hexadecanoyl => PPi + AMP + H+ + Phosphatidylglycerol dihexadecanoyl  (cytosol)
   Genes: PR2_S17_assembly.RAST.CDS.4757

41. Lysophospholipase L2 (2-acylglycerophosphoglycerol, n-C16:0) (rxn08848_c0), EC 3.1.1.5
   H2O + 2-Acyl-sn-glycero-3-phosphoglycerol hexadecanoyl <=> H+ + Palmitate + Glycerophosphoglycerol  (cytosol)
   Genes: PR2_S17_assembly.RAST.CDS.1330 or PR2_S17_assembly.RAST.CDS.1330_mRNA or PR2_S17_assembly.RAST.CDS.4401

42. Lysophospholipase L2 (2-acylglycerophosphotidate, n-C16:0) (rxn08820_c0), EC 3.1.1.5
   H2O + 2-hexadecanoyl-sn-glycerol 3-phosphate <=> 2 H+ + Glycerol-3-phosphate + Palmitate  (cytosol)
   Genes: PR2_S17_assembly.RAST.CDS.1330 or PR2_S17_assembly.RAST.CDS.1330_mRNA or PR2_S17_assembly.RAST.CDS.4401

43. Phosphatidylglycerol synthase (n-C18:1) (rxn09114_c0), EC 2.7.8.5
   Glycerol-3-phosphate + CDP-1,2-dioctadec-11-enoylglycerol <=> CMP + Phosphatidylglycerophosphate dioctadec-11-enoyl  (cytosol)
   Genes: PR2_S17_assembly.RAST.CDS.1774 or PR2_S17_assembly.RAST.CDS.1774_mRNA

44. phosphatidylglycerol phosphate phosphatase (n-C18:1) (rxn09107_c0), EC 3.1.3.27
   H2O + Phosphatidylglycerophosphate dioctadec-11-enoyl => Phosphate + H+ + Phosphatidylglycerol dioctadec-11-enoyl  (cytosol)
   Genes: PR2_S17_assembly.RAST.CDS.4903 or PR2_S17_assembly.RAST.CDS.4903_mRNA

45. Lysophospholipase L2 (2-acylglycerophosphotidate, n-C18:0) (rxn08822_c0), EC 3.1.1.5
   H2O + 2-octadecanoyl-sn-glycerol 3-phosphate <=> 2 H+ + Glycerol-3-phosphate + ocdca  (cytosol)
   Genes: PR2_S17_assembly.RAST.CDS.1330 or PR2_S17_assembly.RAST.CDS.1330_mRNA or PR2_S17_assembly.RAST.CDS.4401

46. isopentadecanoyl-glycerol-3-phosphate O-acyltransferase (rxn10208_c0), EC 2.3.1.15
   Glycerol-3-phosphate + fa3coa => CoA + 1-isopentadecanoyl-sn-glycerol 3-phosphate  (cytosol)
   Genes: PR2_S17_assembly.RAST.CDS.3284 or PR2_S17_assembly.RAST.CDS.3284_mRNA

47. Lysophospholipase L1 (2-acylglycerophosphotidate, n-C18:0) (periplasm) (rxn08801_c0), EC 3.1.1.5
   H2O + 1-octadecanoyl-sn-glycerol 3-phosphate <=> H+ + Glycerol-3-phosphate + ocdca  (cytosol)
   Genes: PR2_S17_assembly.RAST.CDS.1330 or PR2_S17_assembly.RAST.CDS.1330_mRNA or PR2_S17_assembly.RAST.CDS.4401

48. isohexadecanoyl-CDPdiacylglycerol:sn-glycerol-3-phosphate 3-phosphatidyltransferase (rxn10264_c0), EC 2.7.8.5
   Glycerol-3-phosphate + CDP-1,2-diisohexadecanoylglycerol <=> CMP + Diisohexadecanoylphosphatidylglycerophosphate  (cytosol)
   Genes: PR2_S17_assembly.RAST.CDS.1774 or PR2_S17_assembly.RAST.CDS.1774_mRNA

49. isohexadecanoyl-Phosphatidylglycerophosphate phosphohydrolase (rxn10270_c0), EC 3.1.3.27
   H2O + Diisohexadecanoylphosphatidylglycerophosphate => Phosphate + H+ + Diisohexadecanoylphosphatidylglycerol  (cytosol)
   Genes: PR2_S17_assembly.RAST.CDS.4903 or PR2_S17_assembly.RAST.CDS.4903_mRNA

50. Lysophospholipase L2 (2-acylglycerophosphotidate, n-C16:1) (rxn08821_c0), EC 3.1.1.5
   H2O + 2-hexadec-9-enoyl-sn-glycerol 3-phosphate <=> 2 H+ + Glycerol-3-phosphate + hexadecenoate  (cytosol)
   Genes: PR2_S17_assembly.RAST.CDS.1330 or PR2_S17_assembly.RAST.CDS.1330_mRNA or PR2_S17_assembly.RAST.CDS.4401

51. glycerol-3-phosphate dehydrogenase (menaquinone-8) (rxn08557_c0), EC 1.1.99.5
   Glycerol-3-phosphate + Menaquinone 8 => Glycerone-phosphate + Menaquinol 8  (cytosol)
   Genes: PR2_S17_assembly.RAST.CDS.5281 or PR2_S17_assembly.RAST.CDS.5281_mRNA

52. Glycerone phosphate phosphohydrolase (alkaline optimum) (rxn00743_c0), EC 3.1.3.1, 3.1.3.2
   H2O + Glycerone-phosphate => Phosphate + Glycerone  (cytosol)
   Genes: PR2_S17_assembly.RAST.CDS.4132 or PR2_S17_assembly.RAST.CDS.4132_mRNA or PR2_S17_assembly.RAST.CDS.5631 or PR2_S17_assembly.RAST.CDS.5631_mRNA or PR2_S17_assembly.RAST.CDS.5694 or PR2_S17_assembly.RAST.CDS.5694_mRNA

53. fumarate reductase (rxn08527_c0), EC 1.3.99.1
   Fumarate + Menaquinol 8 <=> Succinate + Menaquinone 8  (cytosol)
   Genes: (PR2_S17_assembly.RAST.CDS.5356 or PR2_S17_assembly.RAST.CDS.5356_mRNA) and (PR2_S17_assembly.RAST.CDS.3878 or PR2_S17_assembly.RAST.CDS.3878_mRNA or PR2_S17_assembly.RAST.CDS.5357 or PR2_S17_assembly.RAST.CDS.5357_mRNA) and (PR2_S17_assembly.RAST.CDS.5355 or PR2_S17_assembly.RAST.CDS.5355_mRNA) and (PR2_S17_assembly.RAST.CDS.5354 or PR2_S17_assembly.RAST.CDS.5354_mRNA)

54. fumarate reductase (rxn08528_c0), EC 1.3.99.1
   Fumarate + 2-Demethylmenaquinol 8 <=> Succinate + 2-Demethylmenaquinone 8  (cytosol)
   Genes: (PR2_S17_assembly.RAST.CDS.5356 or PR2_S17_assembly.RAST.CDS.5356_mRNA) and (PR2_S17_assembly.RAST.CDS.3878 or PR2_S17_assembly.RAST.CDS.3878_mRNA or PR2_S17_assembly.RAST.CDS.5357 or PR2_S17_assembly.RAST.CDS.5357_mRNA) and (PR2_S17_assembly.RAST.CDS.5355 or PR2_S17_assembly.RAST.CDS.5355_mRNA) and (PR2_S17_assembly.RAST.CDS.5354 or PR2_S17_assembly.RAST.CDS.5354_mRNA)

55. O-Succinyl-L-homoserine succinate-lyase (adding cysteine) (rxn01816_c0), EC 2.5.1.48
   Succinate + H+ + Cystathionine <=> L-Cysteine + O-Succinyl-L-homoserine  (cytosol)
   Genes: PR2_S17_assembly.RAST.CDS.3857 or PR2_S17_assembly.RAST.CDS.3857_mRNA

56. Gly-Cys aminopeptidase (rxn12844_c0), EC 3.4.11.2
   H2O + Gly-Cys <=> Glycine + L-Cysteine  (cytosol)
   Genes: (PR2_S17_assembly.RAST.CDS.3300 or PR2_S17_assembly.RAST.CDS.3300_mRNA) or (PR2_S17_assembly.RAST.CDS.3081 or PR2_S17_assembly.RAST.CDS.3081_mRNA) or (PR2_S17_assembly.RAST.CDS.197 or PR2_S17_assembly.RAST.CDS.197_mRNA)

57. aminopeptidase (rxn12637_c0), EC 3.4.13.18
   H2O + gly-asp-L <=> Glycine + L-Aspartate  (cytosol)
   Genes: (PR2_S17_assembly.RAST.CDS.3300 or PR2_S17_assembly.RAST.CDS.3300_mRNA) or (PR2_S17_assembly.RAST.CDS.3081 or PR2_S17_assembly.RAST.CDS.3081_mRNA) or (PR2_S17_assembly.RAST.CDS.197 or PR2_S17_assembly.RAST.CDS.197_mRNA)

58. Gly-Phe aminopeptidase (rxn12846_c0), EC 3.4.11.2
   H2O + Gly-Phe <=> Glycine + L-Phenylalanine  (cytosol)
   Genes: (PR2_S17_assembly.RAST.CDS.3300 or PR2_S17_assembly.RAST.CDS.3300_mRNA) or (PR2_S17_assembly.RAST.CDS.3081 or PR2_S17_assembly.RAST.CDS.3081_mRNA) or (PR2_S17_assembly.RAST.CDS.197 or PR2_S17_assembly.RAST.CDS.197_mRNA)

59. aminopeptidase (rxn12641_c0), EC 3.4.13.18
   H2O + L-alanylglycine <=> Glycine + L-Alanine  (cytosol)
   Genes: (PR2_S17_assembly.RAST.CDS.3300 or PR2_S17_assembly.RAST.CDS.3300_mRNA) or (PR2_S17_assembly.RAST.CDS.3081 or PR2_S17_assembly.RAST.CDS.3081_mRNA) or (PR2_S17_assembly.RAST.CDS.197 or PR2_S17_assembly.RAST.CDS.197_mRNA)

60. Gly-Try aminopeptidase (rxn12847_c0), EC 3.4.11.2
   H2O + Gly-Tyr <=> Glycine + L-Tyrosine  (cytosol)
   Genes: (PR2_S17_assembly.RAST.CDS.3300 or PR2_S17_assembly.RAST.CDS.3300_mRNA) or (PR2_S17_assembly.RAST.CDS.3081 or PR2_S17_assembly.RAST.CDS.3081_mRNA) or (PR2_S17_assembly.RAST.CDS.197 or PR2_S17_assembly.RAST.CDS.197_mRNA)

61. aminopeptidase (rxn12646_c0), EC 3.4.13.18
   H2O + Gly-Gln <=> Glycine + L-Glutamine  (cytosol)
   Genes: (PR2_S17_assembly.RAST.CDS.3300 or PR2_S17_assembly.RAST.CDS.3300_mRNA) or (PR2_S17_assembly.RAST.CDS.3081 or PR2_S17_assembly.RAST.CDS.3081_mRNA) or (PR2_S17_assembly.RAST.CDS.197 or PR2_S17_assembly.RAST.CDS.197_mRNA)

62. methionyl aminopeptidase (rxn12634_c0)
   H2O + gly-glu-L <=> L-Glutamate + Glycine  (cytosol)
   Genes: (PR2_S17_assembly.RAST.CDS.3300 or PR2_S17_assembly.RAST.CDS.3300_mRNA) or (PR2_S17_assembly.RAST.CDS.3081 or PR2_S17_assembly.RAST.CDS.3081_mRNA) or (PR2_S17_assembly.RAST.CDS.197 or PR2_S17_assembly.RAST.CDS.197_mRNA)

63. 10-Formyltetrahydrofolate:L-glutamate ligase (ADP-forming) (rxn01210_c0), EC 6.3.2.12, 6.3.2.17
   ATP + L-Glutamate + 10-Formyltetrahydrofolate => ADP + Phosphate + H+ + 10-Formyl-THF-L-glutamate  (cytosol)
   Genes: PR2_S17_assembly.RAST.CDS.2010 and PR2_S17_assembly.RAST.CDS.2010

64. Protein synthesis (B. subtilis) (rxn05296_c0)
   0.388589 L-Glutamate + 27.685 H2O + 35.595 ATP + 0.904338 Glycine + 0.759012 L-Alanine + 0.506271 L-Lysine + 0.356206 L-Aspartate + 0.437557 L-Arginine + 0.388589 L-Glutamine + 0.318295 L-Serine + 0.226677 L-Methionine + 0.0837204 L-Tryptophan + 0.274066 L-Phenylalanine + 0.21404 L-Tyrosine + 0.135058 L-Cysteine + 0.665814 L-Leucine + 0.140587 L-Histidine + 0.326983 L-Proline + 0.356206 L-Asparagine + 0.624744 L-Valine + 0.374372 L-Threonine + 0.428869 L-Isoleucine => Protein + 35.595 ADP + 35.595 Phosphate + 35.595 H+  (cytosol)
   Genes: (PR2_S17_assembly.RAST.CDS.5526 or PR2_S17_assembly.RAST.CDS.5526_mRNA) and (PR2_S17_assembly.RAST.CDS.5517 or PR2_S17_assembly.RAST.CDS.5517_mRNA) and (PR2_S17_assembly.RAST.CDS.5527 or PR2_S17_assembly.RAST.CDS.5527_mRNA) and (PR2_S17_assembly.RAST.CDS.5523 or PR2_S17_assembly.RAST.CDS.5523_mRNA) and (PR2_S17_assembly.RAST.CDS.1976 or PR2_S17_assembly.RAST.CDS.1976_mRNA) and (PR2_S17_assembly.RAST.CDS.2498 or PR2_S17_assembly.RAST.CDS.2498_mRNA) and (PR2_S17_assembly.RAST.CDS.549 or PR2_S17_assembly.RAST.CDS.549_mRNA) and (PR2_S17_assembly.RAST.CDS.5537 or PR2_S17_assembly.RAST.CDS.5537_mRNA) and (PR2_S17_assembly.RAST.CDS.5313 or PR2_S17_assembly.RAST.CDS.5313_mRNA) and (PR2_S17_assembly.RAST.CDS.1975 or PR2_S17_assembly.RAST.CDS.1975_mRNA) and (PR2_S17_assembly.RAST.CDS.2681 or PR2_S17_assembly.RAST.CDS.2681_mRNA) and (PR2_S17_assembly.RAST.CDS.5544 or PR2_S17_assembly.RAST.CDS.5544_mRNA) and (PR2_S17_assembly.RAST.CDS.1567 or PR2_S17_assembly.RAST.CDS.1567_mRNA) and (PR2_S17_assembly.RAST.CDS.1977 or PR2_S17_assembly.RAST.CDS.1977_mRNA) and (PR2_S17_assembly.RAST.CDS.5548 or PR2_S17_assembly.RAST.CDS.5548_mRNA) and (PR2_S17_assembly.RAST.CDS.5524 or PR2_S17_assembly.RAST.CDS.5524_mRNA) and (PR2_S17_assembly.RAST.CDS.4479 or PR2_S17_assembly.RAST.CDS.4479_mRNA) and PR2_S17_assembly.RAST.CDS.2496 and (PR2_S17_assembly.RAST.CDS.511 or PR2_S17_assembly.RAST.CDS.511_mRNA) and (PR2_S17_assembly.RAST.CDS.5525 or PR2_S17_assembly.RAST.CDS.5525_mRNA) and (PR2_S17_assembly.RAST.CDS.2680 or PR2_S17_assembly.RAST.CDS.2680_mRNA) and (PR2_S17_assembly.RAST.CDS.5511 or PR2_S17_assembly.RAST.CDS.5511_mRNA) and PR2_S17_assembly.RAST.CDS.4345 and (PR2_S17_assembly.RAST.CDS.953 or PR2_S17_assembly.RAST.CDS.953_mRNA) and (PR2_S17_assembly.RAST.CDS.5166 or PR2_S17_assembly.RAST.CDS.5166_mRNA) and (PR2_S17_assembly.RAST.CDS.965 or PR2_S17_assembly.RAST.CDS.965_mRNA) and PR2_S17_assembly.RAST.CDS.2945 and PR2_S17_assembly.RAST.CDS.2944 and (PR2_S17_assembly.RAST.CDS.5091 or PR2_S17_assembly.RAST.CDS.5091_mRNA) and PR2_S17_assembly.RAST.CDS.5535 and PR2_S17_assembly.RAST.CDS.1191 and PR2_S17_assembly.RAST.CDS.3633 and (PR2_S17_assembly.RAST.CDS.5310 or PR2_S17_assembly.RAST.CDS.5310_mRNA) and (PR2_S17_assembly.RAST.CDS.5253 or PR2_S17_assembly.RAST.CDS.5253_mRNA) and (PR2_S17_assembly.RAST.CDS.945 or PR2_S17_assembly.RAST.CDS.945_mRNA) and (PR2_S17_assembly.RAST.CDS.5531 or PR2_S17_assembly.RAST.CDS.5531_mRNA) and PR2_S17_assembly.RAST.CDS.5543 and (PR2_S17_assembly.RAST.CDS.1019 or PR2_S17_assembly.RAST.CDS.1019_mRNA or PR2_S17_assembly.RAST.CDS.1980 or PR2_S17_assembly.RAST.CDS.1980_mRNA) and (PR2_S17_assembly.RAST.CDS.2685 or PR2_S17_assembly.RAST.CDS.2685_mRNA) and (PR2_S17_assembly.RAST.CDS.5536 or PR2_S17_assembly.RAST.CDS.5536_mRNA) and (PR2_S17_assembly.RAST.CDS.5539 or PR2_S17_assembly.RAST.CDS.5539_mRNA) and (PR2_S17_assembly.RAST.CDS.5540 or PR2_S17_assembly.RAST.CDS.5540_mRNA) and (PR2_S17_assembly.RAST.CDS.5171 or PR2_S17_assembly.RAST.CDS.5171_mRNA) and (PR2_S17_assembly.RAST.CDS.2883 or PR2_S17_assembly.RAST.CDS.2883_mRNA) and (PR2_S17_assembly.RAST.CDS.3077 or PR2_S17_assembly.RAST.CDS.3077_mRNA) and (PR2_S17_assembly.RAST.CDS.5532 or PR2_S17_assembly.RAST.CDS.5532_mRNA) and (PR2_S17_assembly.RAST.CDS.5518 or PR2_S17_assembly.RAST.CDS.5518_mRNA) and (PR2_S17_assembly.RAST.CDS.1978 or PR2_S17_assembly.RAST.CDS.1978_mRNA) and (PR2_S17_assembly.RAST.CDS.5284 or PR2_S17_assembly.RAST.CDS.5284_mRNA) and (PR2_S17_assembly.RAST.CDS.1616 or PR2_S17_assembly.RAST.CDS.1616_mRNA) and (PR2_S17_assembly.RAST.CDS.5533 or PR2_S17_assembly.RAST.CDS.5533_mRNA) and (PR2_S17_assembly.RAST.CDS.5545 or PR2_S17_assembly.RAST.CDS.5545_mRNA) and (PR2_S17_assembly.RAST.CDS.2688 or PR2_S17_assembly.RAST.CDS.2688_mRNA) and (PR2_S17_assembly.RAST.CDS.5538 or PR2_S17_assembly.RAST.CDS.5538_mRNA) and (PR2_S17_assembly.RAST.CDS.5522 or PR2_S17_assembly.RAST.CDS.5522_mRNA) and (PR2_S17_assembly.RAST.CDS.5514 or PR2_S17_assembly.RAST.CDS.5514_mRNA) and (PR2_S17_assembly.RAST.CDS.5528 or PR2_S17_assembly.RAST.CDS.5528_mRNA) and (PR2_S17_assembly.RAST.CDS.5513 or PR2_S17_assembly.RAST.CDS.5513_mRNA) and PR2_S17_assembly.RAST.CDS.2943 and (PR2_S17_assembly.RAST.CDS.5541 or PR2_S17_assembly.RAST.CDS.5541_mRNA) and (PR2_S17_assembly.RAST.CDS.5512 or PR2_S17_assembly.RAST.CDS.5512_mRNA) and (PR2_S17_assembly.RAST.CDS.3320 or PR2_S17_assembly.RAST.CDS.3320_mRNA) and (PR2_S17_assembly.RAST.CDS.2495 or PR2_S17_assembly.RAST.CDS.2495_mRNA) and (PR2_S17_assembly.RAST.CDS.5172 or PR2_S17_assembly.RAST.CDS.5172_mRNA) and (PR2_S17_assembly.RAST.CDS.5530 or PR2_S17_assembly.RAST.CDS.5530_mRNA) and (PR2_S17_assembly.RAST.CDS.5529 or PR2_S17_assembly.RAST.CDS.5529_mRNA) and (PR2_S17_assembly.RAST.CDS.3630 or PR2_S17_assembly.RAST.CDS.3630_mRNA) and (PR2_S17_assembly.RAST.CDS.3302 or PR2_S17_assembly.RAST.CDS.3302_mRNA) and (PR2_S17_assembly.RAST.CDS.3178 or PR2_S17_assembly.RAST.CDS.3178_mRNA) and PR2_S17_assembly.RAST.CDS.1192 and (PR2_S17_assembly.RAST.CDS.5534 or PR2_S17_assembly.RAST.CDS.5534_mRNA) and (PR2_S17_assembly.RAST.CDS.952 or PR2_S17_assembly.RAST.CDS.952_mRNA) and PR2_S17_assembly.RAST.CDS.5546 and (PR2_S17_assembly.RAST.CDS.5521 or PR2_S17_assembly.RAST.CDS.5521_mRNA) and PR2_S17_assembly.RAST.CDS.5572 and (PR2_S17_assembly.RAST.CDS.2029 or PR2_S17_assembly.RAST.CDS.2029_mRNA) and (PR2_S17_assembly.RAST.CDS.4983 or PR2_S17_assembly.RAST.CDS.4983_mRNA)

65. methionyl aminopeptidase (rxn12640_c0)
   H2O + ala-L-glu-L <=> L-Glutamate + L-Alanine  (cytosol)
   Genes: (PR2_S17_assembly.RAST.CDS.3300 or PR2_S17_assembly.RAST.CDS.3300_mRNA) or (PR2_S17_assembly.RAST.CDS.3081 or PR2_S17_assembly.RAST.CDS.3081_mRNA) or (PR2_S17_assembly.RAST.CDS.197 or PR2_S17_assembly.RAST.CDS.197_mRNA)

66. gamma glutamyltranspeptidase family protein (rxn02792_c0), EC 2.3.2.2
   L-Glutamate + H+ + L-3-Cyanoalanine => H2O + CO2 + gamma-Glutamyl-3-aminopropiononitrile  (cytosol)
   Genes: PR2_S17_assembly.RAST.CDS.3833 or PR2_S17_assembly.RAST.CDS.5073

67. methionyl aminopeptidase (rxn12644_c0)
   H2O + ala-L-Thr-L <=> L-Alanine + L-Threonine  (cytosol)
   Genes: (PR2_S17_assembly.RAST.CDS.3300 or PR2_S17_assembly.RAST.CDS.3300_mRNA) or (PR2_S17_assembly.RAST.CDS.3081 or PR2_S17_assembly.RAST.CDS.3081_mRNA) or (PR2_S17_assembly.RAST.CDS.197 or PR2_S17_assembly.RAST.CDS.197_mRNA)

68. aminopeptidase (rxn12639_c0), EC 3.4.13.18
   H2O + Ala-Gln <=> L-Alanine + L-Glutamine  (cytosol)
   Genes: (PR2_S17_assembly.RAST.CDS.3081 or PR2_S17_assembly.RAST.CDS.3081_mRNA) or (PR2_S17_assembly.RAST.CDS.197 or PR2_S17_assembly.RAST.CDS.197_mRNA)

69. aminopeptidase (rxn12633_c0), EC 3.4.13.18
   H2O + ala-L-asp-L <=> L-Alanine + L-Aspartate  (cytosol)
   Genes: (PR2_S17_assembly.RAST.CDS.3300 or PR2_S17_assembly.RAST.CDS.3300_mRNA) or (PR2_S17_assembly.RAST.CDS.3081 or PR2_S17_assembly.RAST.CDS.3081_mRNA) or (PR2_S17_assembly.RAST.CDS.197 or PR2_S17_assembly.RAST.CDS.197_mRNA)

70. aminopeptidase (rxn12642_c0), EC 3.4.13.18
   H2O + Ala-His <=> L-Alanine + L-Histidine  (cytosol)
   Genes: (PR2_S17_assembly.RAST.CDS.3300 or PR2_S17_assembly.RAST.CDS.3300_mRNA) or (PR2_S17_assembly.RAST.CDS.3081 or PR2_S17_assembly.RAST.CDS.3081_mRNA) or (PR2_S17_assembly.RAST.CDS.197 or PR2_S17_assembly.RAST.CDS.197_mRNA)

71. methionyl aminopeptidase (rxn12636_c0)
   H2O + H+ + met-L-ala-L <=> L-Alanine + L-Methionine  (cytosol)
   Genes: (PR2_S17_assembly.RAST.CDS.3300 or PR2_S17_assembly.RAST.CDS.3300_mRNA) or (PR2_S17_assembly.RAST.CDS.3081 or PR2_S17_assembly.RAST.CDS.3081_mRNA) or (PR2_S17_assembly.RAST.CDS.197 or PR2_S17_assembly.RAST.CDS.197_mRNA)

72. L methionine thioredoxin disulfide S oxidoreductase L methionine R S oxide forming (rxn07439_c0), EC 1.8.4.14
   H2O + L-Methionine + trdox <=> trdrd + L-Methionine (R)-S-oxide  (cytosol)
   Genes: PR2_S17_assembly.RAST.CDS.3957 or PR2_S17_assembly.RAST.CDS.3957_mRNA